A KEGG organism pathway
Organism: Borrelia turicatae (Prokaryotes > Bacteria > Spirochaetota > Borrelia)
Genes are placed on KEGG's reference pathway by orthology. The organism may not use every step.

Reaction sequence 1
1) UMP <=> UDP. ATP + UMP <=> ADP + UDP (R00158, EC 2.7.4.22). Catalysed by uridylate kinase: BT0571.
2) UDP <=> UTP. ATP + UDP <=> ADP + UTP (R00156, EC 2.7.4.6). Catalysed by nucleoside-diphosphate kinase: BT0463.
3) UTP => CTP. ATP + UTP + Ammonia <=> ADP + Orthophosphate + CTP (R00571, EC 6.3.4.2). Catalysed by CTP synthase: BT0575. Alternatively: ATP + UTP + L-Glutamine + H2O <=> ADP + Orthophosphate + CTP + L-Glutamate (R00573, EC 6.3.4.2). Catalysed by CTP synthase: BT0575.
4) CTP <=> CDP. ATP + CDP <=> ADP + CTP (R00570, EC 2.7.4.6). Catalysed by nucleoside-diphosphate kinase: BT0463.

Reaction sequence 2
1) Pantothenate => D-4'-Phosphopantothenate. ATP + Pantothenate <=> ADP + D-4'-Phosphopantothenate (R03018, EC 2.7.1.33). Catalysed by type III pantothenate kinase: BT0527.
2) D-4'-Phosphopantothenate => (R)-4'-Phosphopantothenoyl-L-cysteine. CTP + D-4'-Phosphopantothenate + L-Cysteine <=> CMP + Diphosphate + (R)-4'-Phosphopantothenoyl-L-cysteine (R04231, EC 6.3.2.5). Catalysed by phosphopantothenoylcysteine decarboxylase / phosphopantothenate---cysteine ligase: BT0812.
3) (R)-4'-Phosphopantothenoyl-L-cysteine => Pantetheine 4'-phosphate. (R)-4'-Phosphopantothenoyl-L-cysteine <=> Pantetheine 4'-phosphate + CO2 (R03269, EC 4.1.1.36). Catalysed by phosphopantothenoylcysteine decarboxylase / phosphopantothenate---cysteine ligase: BT0812.
4) Pantetheine 4'-phosphate => Dephospho-CoA. ATP + Pantetheine 4'-phosphate <=> Diphosphate + Dephospho-CoA (R03035, EC 2.7.7.3). Catalysed by pantetheine-phosphate adenylyltransferase: BT0702.
5) Dephospho-CoA => CoA. ATP + Dephospho-CoA <=> ADP + CoA (R00130, EC 2.7.1.24). Catalysed by dephospho-CoA kinase: BT0547.

Reaction sequence 3
1) IMP => N6-(1,2-Dicarboxyethyl)-AMP. GTP + IMP + L-Aspartate <=> GDP + Orthophosphate + N6-(1,2-Dicarboxyethyl)-AMP (R01135, EC 6.3.4.4). Catalysed by adenylosuccinate synthase: BT0421B.
2) N6-(1,2-Dicarboxyethyl)-AMP => AMP. N6-(1,2-Dicarboxyethyl)-AMP <=> Fumarate + AMP (R01083, EC 4.3.2.2). Catalysed by adenylosuccinate lyase: BT0421C.
3) AMP => ADP. ATP + AMP <=> 2 ADP (R00127, EC 2.7.4.3). Catalysed by adenylate kinase: BT0417.
4) ADP => ATP. ATP + NDP <=> ADP + Nucleoside triphosphate (R00331, EC 2.7.4.6). Catalysed by nucleoside-diphosphate kinase: BT0463.

Reaction sequence 4 (genes listed for only part of it)
1) Tetrahydrofolate => 5,10-Methylenetetrahydrofolate. 5,10-Methylenetetrahydrofolate + Glycine + H2O <=> Tetrahydrofolate + L-Serine (R00945, EC 2.1.2.1). Catalysed by glycine hydroxymethyltransferase: BT0601.
2) 5,10-Methylenetetrahydrofolate <=> 5,10-Methenyltetrahydrofolate. 5,10-Methylenetetrahydrofolate + NADP+ <=> 5,10-Methenyltetrahydrofolate + NADPH (R01220, EC 1.5.1.5). Catalysed by methylenetetrahydrofolate dehydrogenase (NADP+) / methenyltetrahydrofolate cyclohydrolase: BT0026.
3) 5,10-Methenyltetrahydrofolate <=> 10-Formyltetrahydrofolate. 5,10-Methenyltetrahydrofolate + H2O <=> 10-Formyltetrahydrofolate + H+ (R01655, EC 3.5.4.9). Catalysed by methylenetetrahydrofolate dehydrogenase (NADP+) / methenyltetrahydrofolate cyclohydrolase: BT0026.
4) 10-Formyltetrahydrofolate => Tetrahydrofolate. Reaction R00943. No gene is listed for this step.

Further reactions
  L-Glutamate => L-Glutamyl-tRNA(Glu). tRNA(Glu) + L-Glutamate + ATP <=> L-Glutamyl-tRNA(Glu) + Diphosphate + AMP (R05578, EC 6.1.1.17). Catalysed by glutamyl-tRNA synthetase: BT0372.
  Nicotinate D-ribonucleotide => Deamino-NAD+. ATP + Nicotinate D-ribonucleotide <=> Diphosphate + Deamino-NAD+ (R03005, EC 2.7.7.18). Catalysed by nicotinate-nucleotide adenylyltransferase: BT0782.
  Deamino-NAD+ => NAD+. ATP + Deamino-NAD+ + L-Glutamine + H2O <=> AMP + Diphosphate + NAD+ + L-Glutamate (R00257, EC 6.3.5.1). Catalysed by NAD+ synthase (glutamine-hydrolysing): BT0522.
  D-Fructose 6-phosphate => D-Mannose 6-phosphate. D-Mannose 6-phosphate <=> D-Fructose 6-phosphate (R00772, EC 5.3.1.8). Catalysed by mannose-6-phosphate isomerase: BT0407.
  D-Glucose 1-phosphate => UDP-glucose. UTP + D-Glucose 1-phosphate <=> Diphosphate + UDP-glucose (R00289, EC 2.7.7.9). Catalysed by UTP--glucose-1-phosphate uridylyltransferase: BT0003, BT0207.
  NAD+ => NADP+. ATP + NAD+ <=> ADP + NADP+ (R00104, EC 2.7.1.23). Catalysed by NAD+ kinase: BT0311.
  UDP-glucuronate <=> UDP-D-galacturonate (R01385, EC 5.1.3.6). Catalysed by UDP-glucuronate 4-epimerase: BT0444.
  Pyridoxal <=> Pyridoxal phosphate. ATP + Pyridoxal <=> ADP + Pyridoxal phosphate (R00174, EC 2.7.1.35). Catalysed by pyridoxine kinase: BT0768.
  L-Methionine => S-Adenosyl-L-methionine. Orthophosphate + Diphosphate + S-Adenosyl-L-methionine <=> ATP + L-Methionine + H2O (R00177, EC 2.5.1.6). Catalysed by S-adenosylmethionine synthetase: BT0376.
  Nicotinate => Nicotinate D-ribonucleotide. Nicotinate D-ribonucleotide + Diphosphate + ADP + Orthophosphate <=> Nicotinate + 5-Phospho-alpha-D-ribose 1-diphosphate + ATP + H2O + H+ (R01724, EC 6.3.4.21). Catalysed by nicotinate phosphoribosyltransferase: BT0635.
  Pyridoxine <=> Pyridoxine phosphate. ATP + Pyridoxine <=> ADP + Pyridoxine phosphate (R01909, EC 2.7.1.35). Catalysed by pyridoxine kinase: BT0768.

The pathway described above: Biosynthesis of cofactors - Borrelia turicatae
KEGG pathway btu01240
Class: Pathway map

Modules complete in this genome
  Adenine ribonucleotide biosynthesis, IMP => ADP,ATP (M00049)
  Pyrimidine ribonucleotide biosynthesis, UMP => UDP/UTP,CDP/CTP (M00052)
  Coenzyme A biosynthesis, pantothenate => CoA (M00120)
